Path2Models BMID000000140671: Bisphenol degradation
Organism: Clostridium botulinum (strain Okra / Type B1)
1 reaction and 1 gene.
The model assigns no subsystems; reactions are grouped by the KEGG pathway of their KEGG reaction, so a group may be only a fragment of its pathway. Arrows are two-way because the pipeline did not curate directions.

- H(+) + NADH(2-) + 4'-hydroxyacetophenone <=> 4-(1-hydroxyethyl)phenol + NAD(+) in the intracellular. R06891 (EC 1.1.1.-), encoded by CLD_3130. KEGG R06891.